One subsystem of C_acetobutylicum (DriesClose/Validation-PaRMMoSaHN), a genome-scale metabolic model of an organism or community that the file does not name: 80 reactions and 11 genes.

- H2O + NADP + 2,5-Dioxopentanoate <-> 2 H+ + 2-Oxoglutarate + NADPH in the cytosol. 2,5-dioxopentanoate:NADP+ 5-oxidoreductase (EC 1.2.1.26), encoded by BCPNCO_18690.
- NAD + Ethanol <-> H+ + NADH + Acetaldehyde in the cytosol. Ethanol:NAD+ oxidoreductase (EC 1.1.1.1), encoded by BCPNCO_17245 or BCPNCO_19285 or BCPNCO_19935.
- H2O + NAD + Acetaldehyde -> 2 H+ + NADH + Acetate in the cytosol. Acetaldehyde:NAD+ oxidoreductase (EC 1.2.1.3, 1.1.1.70), encoded by BCPNCO_18690.
- 2 H+ + NADH + beta-Alanine <-> H2O + NAD + 3-Aminopropanal in the cytosol. 3-aminopropanal:NAD+ oxidoreductase (EC 1.2.1.3, 1.1.1.70), encoded by BCPNCO_18690.
- NAD + Glycerol <-> H+ + NADH + D-Glyceraldehyde in the cytosol. Glycerol:NAD+ oxidoreductase (EC 1.1.1.1), encoded by BCPNCO_10105 or BCPNCO_17245 or BCPNCO_19285 or BCPNCO_19935.
- H2O + NAD + D-Glyceraldehyde -> 2 H+ + NADH + Glycerate in the cytosol. D-Glyceraldehyde:NAD+ oxidoreductase (EC 1.2.1.3, 1.1.1.70), encoded by BCPNCO_18690.
- ATP + CoA + Butyrate -> PPi + H+ + AMP + Butyryl-CoA in the cytosol. Butanoate:CoA ligase (AMP-forming) (EC 6.2.1.3), no gene assigned.
- H+ + NADPH + (2E)-Hexadecenoyl-CoA -> NADP + Palmitoyl-CoA in the cytosol. hexadecanoyl-CoA:NADP+ trans-2-oxidoreductase (EC 1.3.1.8), encoded by BCPNCO_13900 or BCPNCO_18240.
- ATP + CoA + Palmitate -> PPi + H+ + AMP + Palmitoyl-CoA in the cytosol. Palmitate:CoA ligase (AMP-forming) (EC 6.2.1.3), no gene assigned.
- H2O + NADP + 4-Aminobutanal -> 2 H+ + NADPH + GABA in the cytosol. 4-Aminobutyraldehyde:NAD+ oxidoreductase (EC 1.2.1.3, 1.1.1.70), encoded by BCPNCO_18690.
- NAD + Retinol <-> H+ + NADH + Retinal in the cytosol. Retinol:NAD+ oxidoreductase (EC 1.1.1.1), encoded by BCPNCO_17050 or BCPNCO_17245 or BCPNCO_19285 or BCPNCO_19935.
- H+ + NADH + Propanal <-> NAD + Optal in the cytosol. Propane-1,3-diol:NAD+ 1-oxidoreductase (EC 1.1.1.1), encoded by BCPNCO_16855 or BCPNCO_16860 or BCPNCO_17245 or BCPNCO_19285 or BCPNCO_19415 or BCPNCO_19935.
- H2O + NAD + 4-Aminobutanal -> 2 H+ + NADH + GABA in the cytosol. 4-aminobutanal:NAD+ 1-oxidoreductase (EC 1.2.1.3, 1.1.1.70), encoded by BCPNCO_18690.
- NAD + 2-phenylethanol <-> H+ + NADH + alpha-Tolualdehyde in the cytosol. Phenylethylalcohol:NAD+ oxidoreductase (EC 1.1.1.1), encoded by BCPNCO_17245 or BCPNCO_19285 or BCPNCO_19935.
- H2O + NAD + Indoleacetaldehyde <-> 2 H+ + NADH + Indoleacetate in the cytosol. Indole-3-acetaldehyde:NAD+ oxidoreductase (EC 1.2.1.3, 1.1.1.70), encoded by BCPNCO_18690.
- H2O + NAD + 2-Propyn-1-al <-> 2 H+ + NADH + Propynoate in the cytosol. 2-Propyn-1-al:NAD+ oxidoreductase (EC 1.2.1.3, 1.1.1.70), encoded by BCPNCO_18690.
- 2 H2O + NAD + Glucurone -> 3 H+ + NADH + D-Glucarate in the cytosol. D-Glucuronolactone:NAD+ oxidoreductase (EC 1.2.1.3, 1.1.1.70), encoded by BCPNCO_18690.
- H2O + NAD + 4-Trimethylammoniobutanal <-> 2 H+ + NADH + gamma-butyrobetaine in the cytosol. 4-Trimethylammoniobutanal:NAD+ 1-oxidoreductase (EC 1.2.1.47), encoded by BCPNCO_18690.
- H2O + NAD + Protocatechuatealdehyde <-> 2 H+ + NADH + Homoprotocatechuate in the cytosol. 3,4-Dihydroxyphenylacetaldehyde:NAD+ oxidoreductase (EC 1.2.1.29), encoded by BCPNCO_18690.
- H+ + NADPH + (2E)-Octenoyl-CoA -> NADP + Octanoyl-CoA in the cytosol. trans-Oct-2-enoyl-CoA reductase (EC 1.3.1.8), encoded by BCPNCO_13900 or BCPNCO_18240.
- H+ + NADPH + (2E)-Dodecenoyl-CoA -> NADP + Lauroyl-CoA in the cytosol. trans-Dodec-2-enoyl-CoA reductase (EC 1.3.1.8), encoded by BCPNCO_13900 or BCPNCO_18240.
- H2O + NAD + 3-Oxo-2-methylpropanoate <-> 2 H+ + NADH + Methylmalonate in the cytosol. (S)-Methylmalonate semialdehyde:NAD+ oxidoreductase (EC 1.2.1.3, 1.1.1.70), encoded by BCPNCO_18690.
- H+ + NADPH + (2E)-Tetradecenoyl-CoA -> NADP + Myristoyl-CoA in the cytosol. trans-Tetradec-2-enoyl-CoA reductase (EC 1.3.1.8), encoded by BCPNCO_13900 or BCPNCO_18240.
- H2O + NAD + Imidazole acetaldehyde <-> 2 H+ + NADH + 4-Imidazoleacetate in the cytosol. Imidazole acetaldehyde:NAD+ oxidoreductase (EC 1.2.1.3, 1.1.1.70), encoded by BCPNCO_18690.
- NAD + Tyrosol <-> H+ + NADH + 4-Hydroxyphenylacetaldehyde in the cytosol. 4-Hydroxyphenylethanol:NAD+ oxidoreductase (EC 1.1.1.1), encoded by BCPNCO_17245 or BCPNCO_19285 or BCPNCO_19935.
- H+ + NADPH + (2E)-Decenoyl-CoA -> NADP + Decanoyl-CoA in the cytosol. trans-Dec-2-enoyl-CoA reductase (EC 1.3.1.8), encoded by BCPNCO_13900 or BCPNCO_18240.
- NAD + 5beta-Cholestane-3alpha,7alpha,26-triol <-> H+ + NADH + 3alpha,7alpha-Dihydroxy-5beta-cholestan-26-al in the cytosol. rxn03282 (EC 1.1.1.1), encoded by BCPNCO_17245 or BCPNCO_19285 or BCPNCO_19935.
- H2O + NAD + 3alpha,7alpha-Dihydroxy-5beta-cholestan-26-al <-> 2 H+ + NADH + 3alpha,7alpha-Dihydroxy-5beta-cholestanate in the cytosol. 3alpha,7alpha-Dihydroxy-5beta-cholestan-26-al:NAD+ oxidoreductase (EC 1.2.1.3, 1.1.1.70), encoded by BCPNCO_18690.
- NAD + 3,4-Dihydroxyphenylethyleneglycol <-> H+ + NADH + 3,4-Dihydroxymandelaldehyde in the cytosol. 3,4-Dihydroxyphenylethyleneglycol:NAD+ oxidoreductase (EC 1.1.1.1), encoded by BCPNCO_17245 or BCPNCO_19285 or BCPNCO_19935.
- H2O + NAD + 3,4-Dihydroxymandelaldehyde <-> 2 H+ + NADH + Dihydroxymandelic acid in the cytosol. 3,4-Dihydroxymandelaldehyde:NAD+ oxidoreductase (EC 1.2.1.3, 1.1.1.70), encoded by BCPNCO_18690.
- H2O + NAD + 3-Methoxy-4-hydroxyphenylglycolaldehyde <-> 2 H+ + NADH + Vanillylmandelic acid in the cytosol. 3-Methoxy-4-hydroxyphenylglycolaldehyde:NAD+ oxidoreductase (EC 1.2.1.3, 1.1.1.70), encoded by BCPNCO_18690.
- H2O + NAD + 5-Hydroxyindoleacetaldehyde <-> 2 H+ + NADH + 5-Hydroxyindoleacetate in the cytosol. 5-Hydroxyindoleacetaldehyde:NAD+ oxidoreductase (EC 1.2.1.3, 1.1.1.70), encoded by BCPNCO_18690.
- H2O + NAD + N4-Acetylaminobutanal <-> 2 H+ + NADH + 4-Acetamidobutanoate in the cytosol. N4-Acetylaminobutanal:NAD+ oxidoreductase (EC 1.2.1.3, 1.1.1.70), encoded by BCPNCO_18690.
- H2O + NAD + 2-Chloroethanal <-> 2 H+ + NADH + Chloroacetic acid in the cytosol. Chloroacetaldehyde:NAD+ oxidoreductase (EC 1.2.1.3, 1.1.1.70), encoded by BCPNCO_18690.
- NAD + Isoamyl alcohol <-> H+ + NADH + 3-Methylbutanal in the cytosol. 3-Methylbutanol:NAD(P) oxidoreductase (EC 1.1.1.1), encoded by BCPNCO_17245 or BCPNCO_19285 or BCPNCO_19935.
- H2O + NAD + Perillaldehyde <-> 2 H+ + NADH + Perillic acid in the cytosol. Aldehyde:NAD+ oxidoreductase (EC 1.2.1.3, 1.1.1.70), encoded by BCPNCO_18690.
- NAD + 1-Naphthalenemethanol <-> H+ + NADH + 1-Naphthaldehyde in the cytosol. 1-hydroxymethylnaphthalene:NAD+ oxidoreductase (EC 1.1.1.1), encoded by BCPNCO_17245 or BCPNCO_19285 or BCPNCO_19935.
- NAD + (2-Naphthyl)methanol <-> H+ + NADH + 2-Naphthaldehyde in the cytosol. (2-naphthyl)methanol:NAD+ oxidoreductase (EC 1.1.1.1), encoded by BCPNCO_17245 or BCPNCO_19285 or BCPNCO_19935.
- H+ + NADPH + (2E)-Hexenoyl-CoA -> NADP + Hexanoyl-CoA in the cytosol. trans-Hex-2-enoyl-CoA reductase (EC 1.3.1.8), encoded by BCPNCO_13900 or BCPNCO_18240.
- H+ + NADH + Chloral hydrate -> H2O + NAD + Trichloroethanol in the cytosol. Trichloroethanol:NAD+ oxidoreductase (EC 1.1.1.1), encoded by BCPNCO_17245 or BCPNCO_19285 or BCPNCO_19935.
- ATP + CoA + fa1 -> PPi + AMP + fa1coa in the cytosol. FACOAL140(ISO) (EC 6.2.1.3), no gene assigned.
- ATP + CoA + fa4 -> PPi + AMP + fa4coa in the cytosol. FACOAL150(anteiso) (EC 6.2.1.3), no gene assigned.
- ATP + CoA + fa3 -> PPi + AMP + fa3coa in the cytosol. FACOAL150(ISO) (EC 6.2.1.3), no gene assigned.
- ATP + CoA + fa6 -> PPi + AMP + fa6coa in the cytosol. FACOAL160(ISO) (EC 6.2.1.3), no gene assigned.
- ATP + CoA + fa12 -> PPi + AMP + fa12coa in the cytosol. FACOAL170(anteiso) (EC 6.2.1.3), no gene assigned.
- ATP + CoA + fa11 -> PPi + AMP + fa11coa in the cytosol. FACOAL170(ISO) (EC 6.2.1.3), no gene assigned.
- ATP + CoA + Myristic acid -> PPi + H+ + AMP + Myristoyl-CoA in the cytosol. acyl-coenzyme A ligase (EC 6.2.1.3), no gene assigned.
- NADPH + (2E)-Octadecenoyl-CoA -> NADP + strcoa in the cytosol. rxn07575 (EC 1.3.1.38), encoded by BCPNCO_18240.
- ATP [cytosol] + CoA [cytosol] + H+ [extracellular space] + Decanoate [extracellular space] -> PPi [cytosol] + 2 H+ [cytosol] + AMP [cytosol] + Decanoyl-CoA [cytosol]. fatty-acid-CoA ligase (decanoate transport via vectoral Co-A coupling) (EC 6.2.1.3), no gene assigned.
- ATP [cytosol] + CoA [cytosol] + H+ [extracellular space] + ddca [extracellular space] -> PPi [cytosol] + 2 H+ [cytosol] + AMP [cytosol] + Lauroyl-CoA [cytosol]. fatty-acid-CoA ligase (dodecanoate transport via vectoral Co-A coupling) (EC 6.2.1.3), no gene assigned.
- ATP [cytosol] + CoA [cytosol] + H+ [extracellular space] + Myristic acid [extracellular space] -> PPi [cytosol] + 2 H+ [cytosol] + AMP [cytosol] + Myristoyl-CoA [cytosol]. fatty-acid-CoA ligase (tetradecanoate transport via vectoral Co-A coupling) (EC 6.2.1.3), no gene assigned.
- ATP [cytosol] + CoA [cytosol] + H+ [extracellular space] + tetradecenoate [extracellular space] -> PPi [cytosol] + H+ [cytosol] + AMP [cytosol] + Tetradecenoyl-CoA [cytosol]. fatty-acid-CoA ligase (tetradecenoate transport via vectoral Co-A coupling) (EC 6.2.1.3), no gene assigned.
- ATP [cytosol] + CoA [cytosol] + H+ [extracellular space] + Palmitate [extracellular space] -> PPi [cytosol] + 2 H+ [cytosol] + AMP [cytosol] + Palmitoyl-CoA [cytosol]. fatty-acid-CoA ligase (hexadecanoate transport via vectoral Co-A coupling) (EC 6.2.1.3), no gene assigned.
- ATP [cytosol] + CoA [cytosol] + H+ [extracellular space] + hexadecenoate [extracellular space] -> PPi [cytosol] + H+ [cytosol] + AMP [cytosol] + Hexadecenoyl-CoA [cytosol]. fatty-acid-CoA ligase (hexadecenoate transport via vectoral Co-A coupling) (EC 6.2.1.3), no gene assigned.
- ATP [cytosol] + CoA [cytosol] + H+ [extracellular space] + ocdca [extracellular space] -> PPi [cytosol] + 2 H+ [cytosol] + AMP [cytosol] + strcoa [cytosol]. fatty-acid-CoA ligase (octadecanoate transport via vectoral Co-A coupling) (EC 6.2.1.3), no gene assigned.
- ATP [cytosol] + CoA [cytosol] + H+ [extracellular space] + octadecenoate [extracellular space] -> PPi [cytosol] + H+ [cytosol] + AMP [cytosol] + Octadecenoyl-CoA [cytosol]. fatty-acid-CoA ligase (octadecenoate transport via vectoral Co-A coupling) (EC 6.2.1.3), no gene assigned.
- ATP [cytosol] + CoA [cytosol] + H+ [extracellular space] + Hexanoate [extracellular space] -> PPi [cytosol] + 2 H+ [cytosol] + AMP [cytosol] + Hexanoyl-CoA [cytosol]. fatty-acid-CoA ligase (hexanoate transport via vectoral Co-A coupling) (EC 6.2.1.3), no gene assigned.
- ATP [cytosol] + CoA [cytosol] + H+ [extracellular space] + octanoate [extracellular space] -> PPi [cytosol] + 2 H+ [cytosol] + AMP [cytosol] + Octanoyl-CoA [cytosol]. fatty-acid-CoA ligase (octanoate transport via vectoral Co-A coupling) (EC 6.2.1.3), no gene assigned.
- ATP + CoA + octadecynoate -> PPi + AMP + Octadecynoyl-CoA in the cytosol. fatty-acid--CoA ligase (octadecynoate) (EC 6.2.1.3), no gene assigned.
- ATP + CoA + ocdca -> PPi + H+ + AMP + strcoa in the cytosol. acyl-coenzyme A ligase (EC 6.2.1.3), no gene assigned.
- ATP + CoA + ddca -> PPi + H+ + AMP + Lauroyl-CoA in the cytosol. acyl-coenzyme A ligase (EC 6.2.1.3), no gene assigned.
- ATP + CoA + Decanoate -> PPi + H+ + AMP + Decanoyl-CoA in the cytosol. fatty-acid--CoA ligase (decanoate), peroxisomal (EC 6.2.1.3), no gene assigned.
- H2O + NAD + octanal <-> 2 H+ + NADH + octanoate in the cytosol. 1-octanal dehydrogenase (NAD+) (EC 1.2.1.3, 1.1.1.70), encoded by BCPNCO_18690.
- ATP + CoA + octanoate -> PPi + H+ + AMP + Octanoyl-CoA in the cytosol. octanoyl-CoA ligase (EC 6.2.1.3), no gene assigned.
- H2O + NAD + 1-Octanal <-> 2 H+ + NADH + octanoate in the cytosol. fatty aldehyde dehydrogenase (EC 1.2.1.3, 1.1.1.70), encoded by BCPNCO_18690.
- ATP + CoA + Fatty acid (Iso-C16:1) <-> PPi + H+ + AMP + Iso-C16:1 CoA in the cytosol. fatty-acid--CoA ligase (Iso-C16:1) (EC 6.2.1.3), no gene assigned.
- ATP + CoA + Fatty acid (Anteiso-C17:1) <-> PPi + H+ + AMP + Anteiso-C17:1 CoA in the cytosol. fatty-acid--CoA ligase (anteiso-C17:1) (EC 6.2.1.3), no gene assigned.
- ATP + CoA + Fatty acid (Iso-C17:1) <-> PPi + H+ + AMP + Iso-C17:1 CoA in the cytosol. fatty-acid--CoA ligase (Iso-C17:1) (EC 6.2.1.3), no gene assigned.
- ATP + CoA + fa1 -> PPi + AMP + Iso-C14:0 CoA in the cytosol. fatty-acid--CoA ligase (Iso-C14:0) (EC 6.2.1.3), no gene assigned.
- ATP + CoA + fa4 -> PPi + AMP + Anteiso-C15:0 CoA in the cytosol. fatty-acid--CoA ligase (anteiso-C15:0) (EC 6.2.1.3), no gene assigned.
- ATP + CoA + fa3 -> PPi + AMP + Iso-C15:0 CoA in the cytosol. fatty-acid--CoA ligase (Iso-C15:0) (EC 6.2.1.3), no gene assigned.
- ATP + CoA + fa6 -> PPi + AMP + Iso-C16:0 CoA in the cytosol. fatty-acid--CoA ligase (Iso-C16:0) (EC 6.2.1.3), no gene assigned.
- ATP + CoA + fa11 -> PPi + AMP + Iso-C17:0 CoA in the cytosol. fatty-acid--CoA ligase (Iso-C17:0) (EC 6.2.1.3), no gene assigned.
- H+ + NADH + Aldophosphamide <-> NAD + Alcophosphamide in the cytosol. alcophosphamide:NAD+ oxidoreductase (EC 1.1.1.1), encoded by BCPNCO_17245 or BCPNCO_19285 or BCPNCO_19935.
- NAD + 2-Phenyl-1,3-propanediol monocarbamate <-> H+ + NADH + 3-Carbamoyl-2-phenylpropionaldehyde in the cytosol. 2-phenyl-1,3-propanediol monocarbamate:NAD+ oxidoreductase (EC 1.1.1.1), encoded by BCPNCO_17245 or BCPNCO_19285 or BCPNCO_19935.
- NAD + 4-Hydroxy-5-phenyltetrahydro-1,3-oxazin-2-one <-> H+ + NADH + 5-Phenyl-1,3-oxazinane-2,4-dione in the cytosol. 4-hydroxy-5-phenyltetrahydro-1,3-oxazin-2-one:NAD+ oxidoreductase (EC 1.1.1.1), encoded by BCPNCO_17245 or BCPNCO_19285 or BCPNCO_19935.
- ATP + CoA + Oleate -> PPi + H+ + AMP + cis-octadec-9-enoyl-coa in the cytosol. acyl coa transferase (c18:1(c9)) (EC 6.2.1.3), no gene assigned.
- NAD + trans-3-Chloro-2-propene-1-ol <-> H+ + NADH + 3-Chloroallyl aldehyde in the cytosol. trans-3-Chloro-2-propene-1-ol:NAD+ oxidoreductase (EC 1.1.1.1), encoded by BCPNCO_17245 or BCPNCO_19285 or BCPNCO_19935.
- NAD + cis-3-Chloro-2-propene-1-ol <-> H+ + NADH + cis-3-Chloroallyl aldehyde in the cytosol. cis-3-Chloro-2-propene-1-ol:NAD+ oxidoreductase (EC 1.1.1.1), encoded by BCPNCO_17245 or BCPNCO_19285 or BCPNCO_19935.
- H2O + NAD + 3-Butyn-1-al <-> 2 H+ + NADH + 3-Butynoate in the cytosol. 3-Butyn-1-al:NAD+ oxidoreductase (EC 1.2.1.3, 1.1.1.70), encoded by BCPNCO_18690.

Subsystem: phytol degradation